One subsystem of 2702.104 (emmamglass/bacterialvaginosis_interactions), a genome-scale metabolic model of Gardnerella vaginalis: 4 reactions and 2 genes.
The model file names no subsystems; reactions are grouped by the subsystem or pathway that their identifiers have in BiGG, VMH, KEGG or MetaCyc, so a group may be only a fragment of its pathway.
Identifiers like abs:AZOBR_p1130155 are KEGG genes, often of other species, which seem to stand in for this genome's matching genes.

1. 4-Glutathionyl Cyclophosphamide Hydrolase, EC 2.5.1.18
   Aldophosphamide + GSH <=> 4-Glutathionyl cyclophosphamide + H2O  (cytosol)
   Genes: abs:AZOBR_p1130155

2. 2-phenyl-1,3-propanediol monocarbamate:NAD+ oxidoreductase, EC 1.1.1.1
   2-Phenyl-1,3-propanediol monocarbamate + NAD <=> 3-Carbamoyl-2-phenylpropionaldehyde + NADH + H+  (cytosol)
   Genes: gvg:HMPREF0421_20841

3. 4-hydroxy-5-phenyltetrahydro-1,3-oxazin-2-one:NAD+ oxidoreductase, EC 1.1.1.1
   4-Hydroxy-5-phenyltetrahydro-1,3-oxazin-2-one + NAD => 5-Phenyl-1,3-oxazinane-2,4-dione + NADH + H+  (cytosol)
   Genes: gvg:HMPREF0421_20841

4. alcophosphamide:NAD+ oxidoreductase, EC 1.1.1.1
   NADH + H+ + Aldophosphamide <=> Alcophosphamide + NAD  (cytosol)
   Genes: gvg:HMPREF0421_20841

Subsystem: Drug metabolism - cytochrome P450